Gut microbiome atlas model msp_0722: Nicotinate and nicotinamide metabolism
Organism: Blautia obeum 2 (metagenomic species pangenome msp_0722)
19 reactions.
The model file names no subsystems; reactions are grouped by the subsystem or pathway that their identifiers have in BiGG, VMH, KEGG or MetaCyc, so a group may be only a fragment of its pathway.

1. NAD+ phosphohydrolase, EC 3.6.1.22, 3.6.1.9
   H2O + NAD → AMP + Nicotinamide ribonucleotide  (cytosol)

2. ATP:nicotinamide-nucleotide adenylyltransferase, EC 2.7.7.1, 2.7.7.18
   ATP + Nicotinamide ribonucleotide ⇌ NAD + PPi  (cytosol)

3. Nicotinamide-D-ribonucleotide amidohydrolase, EC 3.5.1.42
   H2O + Nicotinamide ribonucleotide → NH3 + Nicotinate ribonucleotide  (cytosol)

4. Nicotinate D-ribonucleotide:pyrophosphate phosphoribosyltransferase, EC 2.4.2.11
   PPi + Nicotinate ribonucleotide ⇌ H+ + PRPP + Niacin  (cytosol)

5. Nicotinate-nucleotide:pyrophosphate phosphoribosyltransferase, EC 2.4.2.19
   CO2 + PPi + Nicotinate ribonucleotide ⇌ 2 H+ + PRPP + Quinolinate  (cytosol)

6. Nicotinate D-ribonucleoside:orthophosphate ribosyltransferase, EC 2.4.2.1
   Phosphate + Nicotinate D-ribonucleoside ⇌ Niacin + Ribose 1-phosphate  (cytosol)

7. N-Ribosylnicotinamide:orthophosphate ribosyltransferase, EC 2.4.2.1
   Phosphate + N-Ribosylnicotinamide ⇌ Nicotinamide + Ribose 1-phosphate  (cytosol)

8. Nicotinamide amidohydrolase, EC 3.5.1.19
   H2O + Nicotinamide → NH3 + Niacin  (cytosol)

9. ATP:nicotinamide-nucleotide adenylyltransferase, EC 2.7.7.1, 2.7.7.18
   ATP + Nicotinate ribonucleotide ⇌ PPi + Deamido-NAD  (cytosol)

10. Deamido-NAD+:L-glutamine amido-ligase (AMP-forming), EC 6.3.5.1
   H2O + ATP + L-Glutamine + Deamido-NAD → NAD + PPi + AMP + L-Glutamate  (cytosol)

11. Deamino-NAD+ nucleotidohydrolase, EC 3.6.1.9, 3.6.1.22
   H2O + Deamido-NAD → AMP + Nicotinate ribonucleotide  (cytosol)

12. Nicotinate D-ribonucleotide phosphohydrolase, EC 3.1.3.5
   H2O + Nicotinate ribonucleotide → Phosphate + H+ + Nicotinate D-ribonucleoside  (cytosol)

13. Nicotinamide ribonucleotide phosphohydrolase, EC 3.1.3.5
   H2O + Nicotinamide ribonucleotide → Phosphate + H+ + N-Ribosylnicotinamide  (cytosol)

14. N-Ribosylnicotinamide ribohydrolase, EC 3.2.2.1
   H2O + N-Ribosylnicotinamide → H+ + D-Ribose + Nicotinamide  (cytosol)

15. ATP:NAD+ 2'-phosphotransferase, EC 2.7.1.23
   ATP + NAD → NADP + ADP  (cytosol)

16. L-aspartate oxidase, EC 1.4.3.16
   O2 + L-Aspartate → H2O2 + H+ + Iminoaspartate  (cytosol)

17. quinolinate synthase, EC 2.5.1.72
   Glycerone-phosphate + Iminoaspartate → 2 H2O + Phosphate + H+ + Quinolinate  (cytosol)

18. nicotinate:NADP+ 6-oxidoreductase (hydroxylating), EC 1.17.1.5
   NADPH + H+ + 6-Hydroxynicotinate → H2O + NADP + Niacin  (cytosol)

19. 2,3-Dimethylmalate hydro-lyase, EC 4.2.1.85
   2,3-Dimethylmalate ⇌ H2O + Dimethylmaleic acid  (cytosol)